AGORA2 Helicobacter pylori SNT49: Purine catabolism
Organism: Helicobacter pylori SNT49
10 reactions and 11 genes.
Reactions are grouped by the subsystem they have in other AGORA2 strains.

1. 5-Hydroxyisourate amidohydrolase
   5-Hydroxyisourate + Water <-> 5-Hydroxy-2-oxo-4-ureido-2,5-dihydro-1H-imidazole-5-carboxylate + proton  (cytoplasm)
   Genes: HPSNT_RS02905 or HPSNT_RS01480 or WP_000406685.1 or WP_000924891.1

2. Purine nucleoside:orthophosphate ribosyltransferase
   Nebularine + hydrogenphosphate <-> Purine + alpha-D-Ribose 1-phosphate  (cytoplasm)
   Genes: WP_000725491.1 or WP_000187697.1

3. Purine-Nucleoside Phosphorylase (Guanosine), EC 2.4.2.1, 2.4.2.15
   Guanosine + hydrogenphosphate <-> Guanine + alpha-D-Ribose 1-phosphate  (cytoplasm)
   Genes: HPSNT_RS05710 or WP_000187697.1 or WP_000725491.1 or WP_000405981.1

4. Purine-Nucleoside Phosphorylase (Deoxyguanosine), EC 2.4.2.1, 2.4.2.4
   Deoxyguanosine + hydrogenphosphate <-> 2-Deoxy-D-ribose 1-phosphate + Guanine  (cytoplasm)
   Genes: HPSNT_RS05710 or WP_000187697.1 or WP_000725491.1

5. Purine-Nucleoside Phosphorylase (Deoxyadenosine), EC 2.4.2.1
   2-deoxyadenosine + hydrogenphosphate <-> 2-Deoxy-D-ribose 1-phosphate + Adenine  (cytoplasm)
   Genes: HPSNT_RS05710 or WP_000187697.1 or WP_000725491.1

6. Purine-Nucleoside Phosphorylase (Deoxyinosine), EC 2.4.2.1, 2.4.2.4
   Deoxyinosine + hydrogenphosphate <-> 2-Deoxy-D-ribose 1-phosphate + Hypoxanthine  (cytoplasm)
   Genes: HPSNT_RS05710 or WP_000725491.1 or WP_000187697.1

7. Purine-Nucleoside Phosphorylase (Inosine), EC 2.4.2.1, 2.4.2.15
   Inosine + hydrogenphosphate <-> Hypoxanthine + alpha-D-Ribose 1-phosphate  (cytoplasm)
   Genes: HPSNT_RS05710 or WP_000725491.1 or WP_000187697.1 or WP_000405981.1

8. 5-Ureido-4-imidazole carboxylate hydrolase
   5-Ureido-4-imidazole carboxylate + Water + 2 proton <-> 4-Amino-5-imidazolecarboxylic acid + Carbon dioxide + Ammonium  (cytoplasm)
   Genes: HPSNT_RS00245 or WP_000827204.1

9. Ureidoglycine aminohydrolase, EC 3.5.3.26
   Water + Ureidoglycine <-> Ammonium + (-)-Ureidoglycolate  (cytoplasm)
   Genes: HPSNT_RS00245 or WP_000827204.1

10. Xanthine phosphoribosyltransferase, reversible, EC 2.4.2.22, 2.4.2.8
   Diphosphate + Xanthosine 5-phosphate <-> 5-Phospho-alpha-D-ribose 1-diphosphate + Xanthine  (cytoplasm)
   Genes: HPSNT_RS03675

Genes: HPSNT_RS02905, HPSNT_RS01480, WP_000406685.1, WP_000924891.1, WP_000725491.1, WP_000187697.1, HPSNT_RS05710, WP_000405981.1, HPSNT_RS00245, WP_000827204.1, HPSNT_RS03675